Cardiolipin Biosynthesis CL(16:0/18:0/16:0/18:2(9Z,12Z)) (SMP0092575, PW093596)

Organism: Rattus norvegicus
Category: Metabolic

Description
Cardiolipin (CL) is an important component of the inner mitochondrial membrane where it constitutes about 20% of the total lipid composition. It is essential for the optimal function of numerous enzymes that are involved in mitochondrial energy metabolism (Wikipedia). Cardiolipin biosynthesis occurs mainly in the mitochondria, but there also exists an alternative synthesis route for CDP-diacylglycerol that takes place in the endoplasmic reticulum. This second route may supplement this pathway. All membrane-localized enzymes are coloured dark green in the image. First, dihydroxyacetone phosphate (or glycerone phosphate) from glycolysis is used by the cytosolic enzyme glycerol-3-phosphate dehydrogenase [NAD(+)] to synthesize sn-glycerol 3-phosphate. Second, the mitochondrial outer membrane enzyme glycerol-3-phosphate acyltransferase esterifies an acyl-group to the sn-1 position of sn-glycerol 3-phosphate to form 1-acyl-sn-glycerol 3-phosphate (lysophosphatidic acid or LPA). Third, the enzyme 1-acyl-sn-glycerol-3-phosphate acyltransferase converts LPA into phosphatidic acid (PA or 1,2-diacyl-sn-glycerol 3-phosphate) by esterifying an acyl-group to the sn-2 position of the glycerol backbone. PA is then transferred to the inner mitochondrial membrane to continue cardiolipin synthesis. Fourth, magnesium-dependent phosphatidate cytidylyltransferase catalyzes the conversion of PA into CDP-diacylglycerol. Fifth, CDP-diacylglycerol--glycerol-3-phosphate 3-phosphatidyltransferase synthesizes phosphatidylglycerophosphate (PGP). Sixth, phosphatidylglycerophosphatase and protein-tyrosine phosphatase dephosphorylates PGP to form phosphatidylglycerol (PG). Last, cardiolipin synthase catalyzes the synthesis of cardiolipin by transferring a phosphatidyl group from a second CDP-diacylglycerol to PG. It requires a divalent metal cation cofactor.

Reactions and transport
1. NADH + Dihydroxyacetone phosphate + Hydrogen Ion => NAD + Glycerol 3-phosphate; enzyme: Glycerol-3-phosphate dehydrogenase [NAD(+)], cytoplasmic (Gpd1l)
2. Palmityl-CoA + Glycerol 3-phosphate => Coenzyme A + LPA(16:0/0:0); enzyme: Glycerol-3-phosphate acyltransferase 2, mitochondrial (Gpat2)
3. Stearoyl-CoA + LPA(16:0/0:0) => Coenzyme A + PA(16:0/18:0); enzyme: 1-acylglycerol-3-phosphate O-acyltransferase 1
4. Transport: PA(16:0/18:0) [Mitochondrial Outer Membrane] => PA(16:0/18:0) [Mitochondrial Inner Membrane]
5. Cytidine triphosphate + PA(16:0/18:0) => CDP-DG(16:0/18:0) + Pyrophosphate; enzyme: Phosphatidate cytidylyltransferase (Cds2); EC 2.7.7.41
6. CDP-DG(16:0/18:0) + Glycerol 3-phosphate => Cytidine monophosphate + PGP(16:0/18:0); enzyme: CDP-diacylglycerol--glycerol-3-phosphate 3-phosphatidyltransferase (Pgs1); EC 2.7.8.5
7. Water + PGP(16:0/18:0) => PG(16:0/18:0) + Phosphate; enzyme: Phosphatidylglycerophosphatase and protein-tyrosine phosphatase 1 (Ptpmt1)
8. CDP-DG(16:0/18:2(9Z,12Z)) + PG(16:0/18:0) => Cytidine monophosphate + CL(16:0/18:0/16:0/18:2(9Z,12Z)); enzyme: Cardiolipin synthase (CMP-forming) (Crls1)

Linked pathways
Glycolysis via Dihydroxyacetone phosphate

Proteins
Phosphatidate cytidylyltransferase (Cds2, G3V8W2); Phosphatidylglycerophosphatase and protein-tyrosine phosphatase 1 (Ptpmt1, G3V7B6); CDP-diacylglycerol--glycerol-3-phosphate 3-phosphatidyltransferase (Pgs1, D4A5W8); Cardiolipin synthase (CMP-forming) (Crls1, Q5U2V5); Glycerol-3-phosphate dehydrogenase [NAD(+)] (Gpd1l, D3ZAP9); Glycerol-3-phosphate acyltransferase 2, mitochondrial (Gpat2, D3ZI76); 1-acylglycerol-3-phosphate O-acyltransferase 1

Metabolites
CDP-DG(16:0/18:0); CDP-DG(16:0/18:2(9Z,12Z)); CL(16:0/18:0/16:0/18:2(9Z,12Z)); Coenzyme A; Cytidine monophosphate; Cytidine triphosphate; Dihydroxyacetone phosphate; Glycerol 3-phosphate; Hydrogen Ion; LPA(16:0/0:0); NAD; NADH; PA(16:0/18:0); PG(16:0/18:0); PGP(16:0/18:0); Palmityl-CoA; Phosphate; Pyrophosphate; Stearoyl-CoA; Water